Valine, leucine, and isoleucine metabolism in Lactiplantibacillus plantarum WCFS1
Subsystem of model_lpl_bit (BioSystemsUM/merlinv4_paper), a genome-scale metabolic model of Lactiplantibacillus plantarum WCFS1. It holds 6 reactions and 7 genes.
The model file names no subsystems; reactions are grouped by the subsystem or pathway that their identifiers have in BiGG, VMH, KEGG or MetaCyc, so a group may be only a fragment of its pathway.

- L-Threonine => 2-Oxobutanoate + Ammonium in the cytosol. thr__L_c → 2obut_c + nh4_c (EC 4.3.1.19), encoded by lp_0852 or lp_2629 or lp_0849 or lp_3589 or lp_1005 or lp_3587.
- H+ + 2-Oxobutanoate + Pyruvate => (S)-2-Aceto-2-hydroxybutanoate + CO2 in the cytosol. 2obut_c + h_c + pyr_c → 2ahbut_c + co2_c (EC 2.2.1.6), encoded by lp_0852 or lp_2629 or lp_0849 or lp_3589 or lp_1005 or lp_3587.
- H+ + 2 Pyruvate => (S)-2-Acetolactate + CO2 in the cytosol. h_c + 2.0 pyr_c → alac__S_c + co2_c (EC 2.2.1.6), encoded by lp_0852 or lp_2629 or lp_0849 or lp_3589 or lp_1005 or lp_3587.
- L-Leucine + 2-Oxoglutarate <=> L-Glutamate + 4-Methyl-2-oxopentanoate in the cytosol. akg_c + leu__L_c ⇌ 4mop_c + glu__L_c (EC 2.6.1.6, 2.6.1.42, 2.6.1.67), encoded by lp_2390.
- L-Isoleucine + 2-Oxoglutarate <=> (S)-3-Methyl-2-oxopentanoate + L-Glutamate in the cytosol. akg_c + ile__L_c ⇌ 3mop_c + glu__L_c (EC 2.6.1.42), encoded by lp_2390.
- L-Valine + 2-Oxoglutarate <=> 3-Methyl-2-oxobutanoate + L-Glutamate in the cytosol. akg_c + val__L_c ⇌ 3mob_c + glu__L_c (EC 2.6.1.6, 2.6.1.42), encoded by lp_2390.